Cardiolipin Biosynthesis CL(i-13:0/i-16:0/a-21:0/i-24:0)[rac] (SMP0569568)

Organism: Bos taurus
Category: Metabolite Pathway / Metabolic
Propagated by homology from SMP0443928

Summary
Cardiolipin (CL) is an important component of the inner mitochondrial membrane where it constitutes about 20% of the total lipid composition. It is essential for the optimal function of numerous enzymes that are involved in mitochondrial energy metabolism (Wikipedia). Cardiolipin biosynthesis occurs mainly in the mitochondria, but there also exists an alternative synthesis route for CDP-diacylglycerol that takes place in the endoplasmic reticulum. This second route may supplement this pathway. All membrane-localized enzymes are coloured dark green in the image. First, dihydroxyacetone phosphate (or glycerone phosphate) from glycolysis is used by the cytosolic enzyme glycerol-3-phosphate dehydrogenase [NAD(+)] to synthesize sn-glycerol 3-phosphate. Second, the mitochondrial outer membrane enzyme glycerol-3-phosphate acyltransferase esterifies an acyl-group to the sn-1 position of sn-glycerol 3-phosphate to form 1-acyl-sn-glycerol 3-phosphate (lysophosphatidic acid or LPA). Third, the enzyme 1-acyl-sn-glycerol-3-phosphate acyltransferase converts LPA into phosphatidic acid (PA or 1,2-diacyl-sn-glycerol 3-phosphate) by esterifying an acyl-group to the sn-2 position of the glycerol backbone. PA is then transferred to the inner mitochondrial membrane to continue cardiolipin synthesis. Fourth, magnesium-dependent phosphatidate cytidylyltransferase catalyzes the conversion of PA into CDP-diacylglycerol. Fifth, CDP-diacylglycerol--glycerol-3-phosphate 3-phosphatidyltransferase synthesizes phosphatidylglycerophosphate (PGP). Sixth, phosphatidylglycerophosphatase and protein-tyrosine phosphatase dephosphorylates PGP to form phosphatidylglycerol (PG). Last, cardiolipin synthase catalyzes the synthesis of cardiolipin by transferring a phosphatidyl group from a second CDP-diacylglycerol to PG. It requires a divalent metal cation cofactor.

Proteins
Glycerol-3-phosphate dehydrogenase [NAD(+)], cytoplasmic (GPD1, Q5EA88); Glycerol-3-phosphate dehydrogenase [NAD(+)], cytoplasmic (GPD1, Q2HJE6); Phosphatidate cytidylyltransferase 2 (CDS2, A0JNC1); CDP-diacylglycerol--glycerol-3-phosphate 3-phosphatidyltransferase, mitochondrial (PGS1, Q2KJ28); Glycerol-3-phosphate acyltransferase; 1-Acyl-sn-glycerol-3-phosphate acyltransferase epsilon; Phosphatidylglycerophosphatase and protein-tyrosine phosphatase 1; Cardiolipin synthase

Genes in the diagram
GPAM, AGPAT4, PTPMT1, CRLS1

Metabolites
CDP-DG(a-21:0/i-24:0); CDP-DG(i-13:0/i-16:0); Coenzyme A; Cytidine monophosphate; Cytidine triphosphate; Dihydroxyacetone phosphate; Glycerol 3-phosphate; Hydrogen Ion; Isohexadecanoyl-CoA; Isotridecanoyl-CoA; LysoPA(i-13:0/0:0); NAD; NADH; PA(i-13:0/i-16:0); PG(16:0/16:0); PGP(i-13:0/i-16:0); Phosphate; Pyrophosphate; Water

Reactions among these elements
1. Dihydroxyacetone phosphate + NADH => Glycerol 3-phosphate + NAD; catalyst: Glycerol-3-phosphate dehydrogenase [NAD(+)], cytoplasmic (GPD1)
2. Isotridecanoyl-CoA + Glycerol 3-phosphate => Coenzyme A + LysoPA(i-13:0/0:0); catalyst: Glycerol-3-phosphate acyltransferase
3. LysoPA(i-13:0/0:0) + Isohexadecanoyl-CoA => PA(i-13:0/i-16:0) + Coenzyme A; catalyst: 1-Acyl-sn-glycerol-3-phosphate acyltransferase epsilon
4. Cytidine triphosphate + PA(i-13:0/i-16:0) => Pyrophosphate + CDP-DG(i-13:0/i-16:0); catalyst: Phosphatidate cytidylyltransferase 2
5. CDP-DG(i-13:0/i-16:0) + Glycerol 3-phosphate => PGP(i-13:0/i-16:0) + Cytidine monophosphate; catalyst: CDP-diacylglycerol--glycerol-3-phosphate 3-phosphatidyltransferase, mitochondrial

References
PMID 16305752, PMID 16276094, PMID 19393038